m9-EX_glc__D_e:10.0-EX_met__L_e:8.33Context_Model (extrevaro/e-merlin): Transport, Outer Membrane Porin (part 2 of 2)
Organism: Escherichia coli str. K-12 substr. MG1655
270 reactions and 7 genes.
The model file names no subsystems; reactions are grouped by the subsystem or pathway that their identifiers have in BiGG, VMH, KEGG or MetaCyc, so a group may be only a fragment of its pathway.

134. Glycerol-3-phosphate transport via diffusion (extracellular to periplasm)
   Glycerol 3-phosphate [extracellular space] ⇌ Glycerol 3-phosphate [periplasm]
   Genes: phoE or ompF or ompN or ompC

135. D-glycerate transport via diffusion (extracellular to periplasm)
   (R)-Glycerate [extracellular space] ⇌ (R)-Glycerate [periplasm]
   Genes: phoE or ompF or ompN or ompC

136. GTP transport via diffusion (extracellular to periplasm)
   GTP C10H12N5O14P3 [extracellular space] ⇌ GTP C10H12N5O14P3 [periplasm]
   Genes: phoE or ompF or ompN or ompC

137. Hydrogen peroxide transport via diffusion (external)
   Hydrogen peroxide [extracellular space] ⇌ Hydrogen peroxide [periplasm]
   Genes: phoE or ompF or ompN or ompC

138. H2O transport via diffusion (extracellular to periplasm)
   H2O [extracellular space] ⇌ H2O [periplasm]
   Genes: phoE or ompF or ompA or ompG or ompN or ompC or ompL (can also be spontaneous)

139. Glycolate transport via diffusion (extracellular to periplasm)
   Glycolate C2H3O3 [extracellular space] ⇌ Glycolate C2H3O3 [periplasm]
   Genes: phoE or ompF or ompN or ompC

140. Glycerol transport via diffusion (extracellular to periplasm)
   Glycerol [extracellular space] ⇌ Glycerol [periplasm]
   Genes: phoE or ompF or ompN or ompC

141. H2s transport via diffusion (extracellular to periplasm)
   Hydrogen sulfide [extracellular space] ⇌ Hydrogen sulfide [periplasm]
   Genes: phoE or ompF or ompN or ompC

142. Hydrogen transport via diffusion (extracellular to periplasm)
   Hydrogen [extracellular space] ⇌ Hydrogen [periplasm]
   Genes: phoE or ompF or ompN or ompC

143. 3-hydroxycinnamic acid transport via diffusion (extracellular to periplasm)
   3-hydroxycinnamic acid [extracellular space] ⇌ 3-hydroxycinnamic acid [periplasm]
   Genes: phoE or ompF or ompN or ompC

144. Glycine transport via diffusion (extracellular to periplasm)
   Glycine [extracellular space] ⇌ Glycine [periplasm]
   Genes: phoE or ompF or ompN or ompC

145. GMP transport via diffusion (extracellular to periplasm)
   GMP C10H12N5O8P [extracellular space] ⇌ GMP C10H12N5O8P [periplasm]
   Genes: phoE or ompF or ompN or ompC

146. Mercury (Hg+2) transport via diffusion (extracellular to periplasm)
   Mercury charged 2 Hg [extracellular space] ⇌ Mercury charged 2 Hg [periplasm]
   Genes: phoE or ompF or ompN or ompC

147. L-histidine transport via diffusion (extracellular to periplasm)
   L-Histidine [extracellular space] ⇌ L-Histidine [periplasm]
   Genes: phoE or ompF or ompN or ompC

148. L-homoserine transport via diffusion (extracellular to periplasm)
   L-Homoserine [extracellular space] ⇌ L-Homoserine [periplasm]
   Genes: phoE or ompF or ompN or ompC

149. Guanosine transport via diffusion (extracellular to periplasm)
   Guanosine [extracellular space] ⇌ Guanosine [periplasm]
   Genes: phoE or ompF or ompN or ompC

150. Glutathione (ox) transport via diffusion (extracellular to periplasm)
   Oxidized glutathione [extracellular space] ⇌ Oxidized glutathione [periplasm]
   Genes: phoE or ompF or ompN or ompC

151. 3-(3-hydroxyphenyl)propionate transport via diffusion (extracellular to periplasm)
   3-(3-hydroxy-phenyl)propionate [extracellular space] ⇌ 3-(3-hydroxy-phenyl)propionate [periplasm]
   Genes: phoE or ompF or ompN or ompC

152. Glutathione transport via diffusion (extracellular to periplasm)
   Reduced glutathione [extracellular space] ⇌ Reduced glutathione [periplasm]
   Genes: phoE or ompF or ompN or ompC

153. Hexanoate transport via diffusion (extracellular to periplasm)
   Hexanoate (n-C6:0) [extracellular space] ⇌ Hexanoate (n-C6:0) [periplasm]
   Genes: phoE or ompF or ompN or ompC

154. Isethionate transport via diffusion (extracellular to periplasm)
   Isethionic acid [extracellular space] ⇌ Isethionic acid [periplasm]
   Genes: phoE or ompF or ompN or ompC

155. Hypoxanthine transport via diffusion (extracellular to periplasm)
   Hypoxanthine [extracellular space] ⇌ Hypoxanthine [periplasm]
   Genes: phoE or ompF or ompN or ompC

156. Proton transport via diffusion (extracellular to periplasm)
   H+ [extracellular space] ⇌ H+ [periplasm]
   Genes: phoE or ompF or ompN or ompC

157. Potassium transport via diffusion (extracellular to periplasm)
   Potassium [extracellular space] ⇌ Potassium [periplasm]
   Genes: phoE or ompF or ompN or ompC

158. L-lactate transport via diffusion (extracellular to periplasm)
   L-Lactate [extracellular space] ⇌ L-Lactate [periplasm]
   Genes: phoE or ompF or ompN or ompC

159. L-alanyl-D-glutamate transport via diffusion (extracellular to periplasm)
   L-alanine-D-glutamate [extracellular space] ⇌ L-alanine-D-glutamate [periplasm]
   Genes: phoE or ompF or ompN or ompC

160. L-idonate transport via diffusion (extracellular to periplasm)
   L-Idonate [extracellular space] ⇌ L-Idonate [periplasm]
   Genes: phoE or ompF or ompN or ompC

161. Lipoate transport via diffusion (extracellular to periplasm)
   Lipoate [extracellular space] ⇌ Lipoate [periplasm]
   Genes: phoE or ompF or ompN or ompC

162. L-alanyl-L-glutamate transport via diffusion (extracellular to periplasm)
   L-alanine-L-glutamate [extracellular space] ⇌ L-alanine-L-glutamate [periplasm]
   Genes: phoE or ompF or ompN or ompC

163. L-isoleucine transport via diffusion (extracellular to periplasm)
   L-Isoleucine [extracellular space] ⇌ L-Isoleucine [periplasm]
   Genes: phoE or ompF or ompN or ompC

164. IMP transport via diffusion (extracellular to periplasm)
   IMP C10H11N4O8P [extracellular space] ⇌ IMP C10H11N4O8P [periplasm]
   Genes: phoE or ompF or ompN or ompC

165. Indole transport via diffusion (extracellular to periplasm)
   Indole [extracellular space] ⇌ Indole [periplasm]
   Genes: phoE or ompF or ompN or ompC

166. Inositol transport via diffusion (extracellular to periplasm)
   Myo-Inositol [extracellular space] ⇌ Myo-Inositol [periplasm]
   Genes: phoE or ompF or ompN or ompC

167. Lactose transport via diffusion (extracellular to periplasm)
   Lactose C12H22O11 [extracellular space] ⇌ Lactose C12H22O11 [periplasm]
   Genes: phoE or ompF or ompN or ompC

168. L-leucine transport via diffusion (extracellular to periplasm)
   L-Leucine [extracellular space] ⇌ L-Leucine [periplasm]
   Genes: phoE or ompF or ompN or ompC

169. L-lysine transport via diffusion (extracellular to periplasm)
   L-Lysine [extracellular space] ⇌ L-Lysine [periplasm]
   Genes: phoE or ompF or ompN or ompC

170. L-Lyxose transport via diffusion (extracellular to periplasm)
   L-Lyxose [extracellular space] ⇌ L-Lyxose [periplasm]
   Genes: phoE or ompF or ompN or ompC

171. D-Malate transport via diffusion (extracellular to periplasm)
   D-Malate [extracellular space] ⇌ D-Malate [periplasm]
   Genes: phoE or ompF or ompN or ompC

172. Melibiose transport via diffusion (extracellular to periplasm)
   Melibiose C12H22O11 [extracellular space] ⇌ Melibiose C12H22O11 [periplasm]
   Genes: phoE or ompF or ompN or ompC

173. Methanol transport via diffusion (extracellular to periplasm)
   Methanol [extracellular space] ⇌ Methanol [periplasm]
   Genes: phoE or ompF or ompN or ompC

174. D-methionine transport via diffusion (extracellular to periplasm)
   D-Methionine [extracellular space] ⇌ D-Methionine [periplasm]
   Genes: phoE or ompF or ompN or ompC

175. L-methionine S-oxide diffusion (extracellular)
   L-Methionine Sulfoxide [extracellular space] ⇌ L-Methionine Sulfoxide [periplasm]
   Genes: phoE or ompF or ompN or ompC

176. Malate transport via diffusion (extracellular to periplasm)
   L-Malate [extracellular space] ⇌ L-Malate [periplasm]
   Genes: phoE or ompF or ompN or ompC

177. L-methionine R-oxide diffusion (extracellular)
   L-methionine-R-sulfoxide [extracellular space] ⇌ L-methionine-R-sulfoxide [periplasm]
   Genes: phoE or ompF or ompN or ompC

178. Mannose 6-phosphate transport via diffusion (extracellular to periplasm)
   D-Mannose 6-phosphate [extracellular space] ⇌ D-Mannose 6-phosphate [periplasm]
   Genes: phoE or ompF or ompN or ompC

179. 2-O-alpha-mannosyl-D-glycerate transport via diffusion (extracellular to periplasm)
   2(alpha-D-Mannosyl)-D-glycerate [extracellular space] ⇌ 2(alpha-D-Mannosyl)-D-glycerate [periplasm]
   Genes: phoE or ompF or ompN or ompC

180. L-methionine transport via diffusion (extracellular to periplasm)
   L-Methionine [extracellular space] ⇌ L-Methionine [periplasm]
   Genes: phoE or ompF or ompN or ompC

181. D-mannose transport via diffusion (extracellular to periplasm)
   D-Mannose [extracellular space] ⇌ D-Mannose [periplasm]
   Genes: phoE or ompF or ompN or ompC

182. Magnesium (Mg+2) transport via diffusion (extracellular to periplasm)
   Magnesium [extracellular space] ⇌ Magnesium [periplasm]
   Genes: phoE or ompF or ompN or ompC

183. Minocycline transport via diffusion (extracellular to periplasm)
   Minocycline [extracellular space] ⇌ Minocycline [periplasm]
   Genes: phoE or ompF or ompN or ompC

184. S-methyl-L-methionine transport via diffusion (extracellular to periplasm)
   S-Methyl-L-methionine [extracellular space] ⇌ S-Methyl-L-methionine [periplasm]
   Genes: phoE or ompF or ompN or ompC

185. Molybdate transport via diffusion (extracellular to periplasm)
   Molybdate [extracellular space] ⇌ Molybdate [periplasm]
   Genes: phoE or ompF or ompN or ompC

186. Mannitol transport via diffusion (extracellular to periplasm)
   D-Mannitol [extracellular space] ⇌ D-Mannitol [periplasm]
   Genes: phoE or ompF or ompN or ompC

187. Manganese (Mn+2) transport via diffusion (extracellular to periplasm)
   Manganese [extracellular space] ⇌ Manganese [periplasm]
   Genes: phoE or ompF or ompN or ompC

188. Ammonia transport via diffusion (extracellular to periplasm)
   Ammonium [extracellular space] ⇌ Ammonium [periplasm]
   Genes: phoE or ompF or ompN or ompC

189. Methanesulfonate transport via diffusion (extracellular to periplasm)
   Methanesulfonate [extracellular space] ⇌ Methanesulfonate [periplasm]
   Genes: phoE or ompF or ompN or ompC

190. Nitrious oxide transport via diffusion (extracellular to periplasm)
   Nitrous oxide [extracellular space] ⇌ Nitrous oxide [periplasm]
   Genes: phoE or ompF or ompN or ompC

191. Nickel transport via diffusion (extracellular to periplasm)
   Nickel [extracellular space] ⇌ Nickel [periplasm]
   Genes: phoE or ompF or ompN or ompC

192. Nicotinic acid transport via diffusion (extracellular to periplasm)
   Nicotinate [extracellular space] ⇌ Nicotinate [periplasm]
   Genes: phoE or ompF or ompN or ompC

193. NMN transport via diffusion (extracellular to periplasm)
   NMN C11H14N2O8P [extracellular space] ⇌ NMN C11H14N2O8P [periplasm]
   Genes: phoE or ompF or ompN or ompC

194. Nitrite transport via diffusion (extracellular to periplasm)
   Nitrite [extracellular space] ⇌ Nitrite [periplasm]
   Genes: phoE or ompF or ompN or ompC

195. Nitrate transport via diffusion (extracellular to periplasm)
   Nitrate [extracellular space] ⇌ Nitrate [periplasm]
   Genes: phoE or ompF or ompN or ompC

196. Sodium transport via diffusion (extracellular to periplasm)
   Sodium [extracellular space] ⇌ Sodium [periplasm]
   Genes: phoE or ompF or ompN or ompC

197. Nitric oxide transport via diffusion (extracellular to periplasm)
   Nitric oxide [extracellular space] ⇌ Nitric oxide [periplasm]
   Genes: phoE or ompF or ompN or ompC

198. Ornithine transport via diffusion (extracellular to periplasm)
   Ornithine [extracellular space] ⇌ Ornithine [periplasm]
   Genes: phoE or ompF or ompN or ompC

199. Orotate transport via diffusion (extracellular to periplasm)
   Orotate C5H3N2O4 [extracellular space] ⇌ Orotate C5H3N2O4 [periplasm]
   Genes: phoE or ompF or ompN or ompC

200. Phenethylacetaldehyde transport via diffusion (extracellular to periplasm)
   Phenylacetaldehyde [extracellular space] ⇌ Phenylacetaldehyde [periplasm]
   Genes: phoE or ompF or ompN or ompC

201. Superoxide anion transport via diffusion (extracellular to periplasm)
   Superoxide anion [extracellular space] ⇌ Superoxide anion [periplasm]
   Genes: phoE or ompF or ompN or ompC

202. Oxygen transport via diffusion (extracellular to periplasm)
   O2 [extracellular space] ⇌ O2 [periplasm]
   Genes: phoE or ompF or ompN or ompC

203. Octanoate transport via diffusion (extracellular to periplasm)
   Octanoate (n-C8:0) [extracellular space] ⇌ Octanoate (n-C8:0) [periplasm]
   Genes: phoE or ompF or ompN or ompC

204. Phenethylamine transport via diffusion (extracellular to periplasm)
   Phenethylamine [extracellular space] ⇌ Phenethylamine [periplasm]
   Genes: phoE or ompF or ompN or ompC

205. L-phenylalanine transport via diffusion (extracellular to periplasm)
   L-Phenylalanine [extracellular space] ⇌ L-Phenylalanine [periplasm]
   Genes: phoE or ompF or ompN or ompC

206. Phosphate transport via diffusion (extracellular to periplasm)
   Phosphate [extracellular space] ⇌ Phosphate [periplasm]
   Genes: phoE or ompF or ompN or ompC

207. Pantothenate transport via diffusion (extracellular to periplasm)
   (R)-Pantothenate [extracellular space] ⇌ (R)-Pantothenate [periplasm]
   Genes: phoE or ompF or ompN or ompC

208. Propanal transport via diffusion (extracellular to periplasm)
   Propanal [extracellular space] ⇌ Propanal [periplasm]
   Genes: phoE or ompF or ompN or ompC

209. Propionate transport via diffusion
   Propionate (n-C3:0) [extracellular space] ⇌ Propionate (n-C3:0) [periplasm]
   Genes: phoE or ompF or ompN or ompC

210. Pyridoxal transport via diffusion (extracellular)
   Pyridoxal [extracellular space] ⇌ Pyridoxal [periplasm]
   Genes: phoE or ompF or ompN or ompC

211. 3-phenylpropionate transport via diffusion (extracellular to periplasm)
   Phenylpropanoate [extracellular space] ⇌ Phenylpropanoate [periplasm]
   Genes: phoE or ompF or ompN or ompC

212. Phosphonate transport via diffusion (extracellular to periplasm)
   Phosphonate [extracellular space] ⇌ Phosphonate [periplasm]
   Genes: phoE or ompF or ompN or ompC

213. L-Prolinylglycine transport via diffusion (extracellular to periplasm)
   L-Prolinylglycine [extracellular space] ⇌ L-Prolinylglycine [periplasm]
   Genes: phoE or ompF or ompN or ompC

214. L-proline transport via diffusion (extracellular to periplasm)
   L-Proline [extracellular space] ⇌ L-Proline [periplasm]
   Genes: phoE or ompF or ompN or ompC

215. Psicoselysine transporter via diffusion (extracellular)
   Psicoselysine [extracellular space] ⇌ Psicoselysine [periplasm]
   Genes: phoE or ompF or ompN or ompC

216. D-sorbitol transport via diffusion (extracellular to periplasm)
   D-Sorbitol [extracellular space] ⇌ D-Sorbitol [periplasm]
   Genes: phoE or ompF or ompN or ompC

217. Phospho-L-serine transport via diffusion (extracellular to periplasm)
   O-Phospho-L-serine [extracellular space] ⇌ O-Phospho-L-serine [periplasm]
   Genes: phoE or ompF or ompN or ompC

218. Selenate transport via diffusion (extracellular to periplasm)
   Selenate [extracellular space] ⇌ Selenate [periplasm]
   Genes: phoE or ompF or ompN or ompC

219. Pyruvate transport via diffusion (extracellular to periplasm)
   Pyruvate [extracellular space] ⇌ Pyruvate [periplasm]
   Genes: phoE or ompF or ompN or ompC

220. L-serine transport via diffusion (extracellular to periplasm)
   L-Serine [extracellular space] ⇌ L-Serine [periplasm]
   Genes: phoE or ompF or ompN or ompC

221. Putrescine transport via diffusion (extracellular to periplasm)
   Putrescine [extracellular space] ⇌ Putrescine [periplasm]
   Genes: phoE or ompF or ompN or ompC

222. Quinate transport via diffusion (extracellular to periplasm)
   Quinate [extracellular space] ⇌ Quinate [periplasm]
   Genes: phoE or ompF or ompN or ompC

223. Shikimate transport via diffusion (extracellular to periplasm)
   Shikimate [extracellular space] ⇌ Shikimate [periplasm]
   Genes: phoE or ompF or ompN or ompC

224. Selenite transport via diffusion (extracellular to periplasm)
   Selenite [extracellular space] ⇌ Selenite [periplasm]
   Genes: phoE or ompF or ompN or ompC

225. SO2 transport via diffusion (extracellular to periplasm)
   Sulfur dioxide [extracellular space] ⇌ Sulfur dioxide [periplasm]
   Genes: phoE or ompF or ompN or ompC

226. Sulfite transport via diffusion (extracellular to periplasm)
   Sulfite [extracellular space] ⇌ Sulfite [periplasm]
   Genes: phoE or ompF or ompN or ompC

227. Sulfate transport via diffusion (extracellular to periplasm)
   Sulfate [extracellular space] ⇌ Sulfate [periplasm]
   Genes: phoE or ompF or ompN or ompC

228. Pyridoxamine transport via diffusion (extracellular)
   Pyridoxamine [extracellular space] ⇌ Pyridoxamine [periplasm]
   Genes: phoE or ompF or ompN or ompC

229. Pyridoxine transport via diffusion (extracellular)
   Pyridoxine [extracellular space] ⇌ Pyridoxine [periplasm]
   Genes: phoE or ompF or ompN or ompC

230. Spermidine transport via diffusion (extracellular to periplasm)
   Spermidine [extracellular space] ⇌ Spermidine [periplasm]
   Genes: phoE or ompF or ompN or ompC

231. Thiamine transport via diffusion (extracellular to periplasm)
   Thiamin [extracellular space] ⇌ Thiamin [periplasm]
   Genes: phoE or ompF or ompN or ompC

232. Phospho-L-threonine transport via diffusion (extracellular to periplasm)
   L-Threonine O-3-phosphate [extracellular space] ⇌ L-Threonine O-3-phosphate [periplasm]
   Genes: phoE or ompF or ompN or ompC

233. Succinate transport via diffusion (extracellular to periplasm)
   Succinate [extracellular space] ⇌ Succinate [periplasm]
   Genes: phoE or ompF or ompN or ompC

234. L-threonine transport via diffusion (extracellular to periplasm)
   L-Threonine [extracellular space] ⇌ L-Threonine [periplasm]
   Genes: phoE or ompF or ompN or ompC

235. Sucrose transport transport via diffusion (extracellular to periplasm)
   Sucrose C12H22O11 [extracellular space] ⇌ Sucrose C12H22O11 [periplasm]
   Genes: phoE or ompF or ompN or ompC

236. Thymine transport via diffusion (extracellular to periplasm)
   Thymine C5H6N2O2 [extracellular space] ⇌ Thymine C5H6N2O2 [periplasm]
   Genes: phoE or ompF or ompN or ompC

237. Ribose 5-phosphate transport via diffusion (extracellular to periplasm)
   Alpha-D-Ribose 5-phosphate [extracellular space] ⇌ Alpha-D-Ribose 5-phosphate [periplasm]
   Genes: phoE or ompF or ompN or ompC

238. Trimethylamine N-oxide transport via diffusion (extracellular to periplasm)
   Trimethylamine N-oxide [extracellular space] ⇌ Trimethylamine N-oxide [periplasm]
   Genes: phoE or ompF or ompN or ompC

239. Sulfoaceate transport via diffusion (extracellular to periplasm)
   Sulfoacetate [extracellular space] ⇌ Sulfoacetate [periplasm]
   Genes: phoE or ompF or ompN or ompC

240. D-tartrate transport via diffusion (extracellular to periplasm)
   D-tartrate [extracellular space] ⇌ D-tartrate [periplasm]
   Genes: phoE or ompF or ompN or ompC

241. Trimethylamine transport via diffusion (extracellular to periplasm)
   Trimethylamine [extracellular space] ⇌ Trimethylamine [periplasm]
   Genes: phoE or ompF or ompN or ompC

242. Tartrate transport via diffusion (extracellular to periplasm)
   L-tartrate [extracellular space] ⇌ L-tartrate [periplasm]
   Genes: phoE or ompF or ompN or ompC

243. Taurine transport via diffusion (extracellular to periplasm)
   Taurine C2H7NO3S [extracellular space] ⇌ Taurine C2H7NO3S [periplasm]
   Genes: phoE or ompF or ompN or ompC

244. Thiocyanate transport via diffusion (extracellular to periplasm)
   Thiocyanate [extracellular space] ⇌ Thiocyanate [periplasm]
   Genes: phoE or ompF or ompN or ompC

245. Trehalose transport via diffusion (extracellular to periplasm)
   Trehalose [extracellular space] ⇌ Trehalose [periplasm]
   Genes: phoE or ompF or ompN or ompC

246. Thymidine transport via diffusion (extracellular to periplasm)
   Thymidine C10H14N2O5 [extracellular space] ⇌ Thymidine C10H14N2O5 [periplasm]
   Genes: phoE or ompF or ompN or ompC

247. L-tryptophan transport via diffusion (extracellular to periplasm)
   L-Tryptophan [extracellular space] ⇌ L-Tryptophan [periplasm]
   Genes: phoE or ompF or ompN or ompC

248. Thiosulfate transport via diffusion (extracellular to periplasm)
   Thiosulfate [extracellular space] ⇌ Thiosulfate [periplasm]
   Genes: phoE or ompF or ompN or ompC

249. Tetracycline transport via diffusion (extracellular to periplasm)
   Tetracycline [extracellular space] ⇌ Tetracycline [periplasm]
   Genes: phoE or ompF or ompN or ompC

250. Tyramine transport via diffusion (extracellular to periplasm)
   Tyramine [extracellular space] ⇌ Tyramine [periplasm]
   Genes: phoE or ompF or ompN or ompC

251. Phopho-L-tyrosine transport via diffusion (extracellular to periplasm)
   Phosphotyrosine [extracellular space] ⇌ Phosphotyrosine [periplasm]
   Genes: phoE or ompF or ompN or ompC

252. L-tyrosine transport via diffusion (extracellular to periplasm)
   L-Tyrosine [extracellular space] ⇌ L-Tyrosine [periplasm]
   Genes: phoE or ompF or ompN or ompC

253. Tungstate transport via diffusion (extracellular to periplasm)
   Tungstate [extracellular space] ⇌ Tungstate [periplasm]
   Genes: phoE or ompF or ompN or ompC

254. UDP-N-acetyl-D-glucosamine transport via diffusion (extracellular to periplasm)
   UDP-N-acetyl-D-glucosamine [extracellular space] ⇌ UDP-N-acetyl-D-glucosamine [periplasm]
   Genes: phoE or ompF or ompN or ompC

255. L-valine transport via diffusion (extracellular to periplasm)
   L-Valine [extracellular space] ⇌ L-Valine [periplasm]
   Genes: phoE or ompF or ompN or ompC

256. UDP-N-acetyl-D-galactosamine transport via diffusion (extracellular to periplasm)
   UDP-N-acetyl-D-galactosamine [extracellular space] ⇌ UDP-N-acetyl-D-galactosamine [periplasm]
   Genes: phoE or ompF or ompN or ompC

257. UDPgalactose transport via diffusion (extracellular to periplasm)
   UDPgalactose [extracellular space] ⇌ UDPgalactose [periplasm]
   Genes: phoE or ompF or ompN or ompC

258. Xanthine transport via diffusion (extracellular to periplasm)
   Xanthine [extracellular space] ⇌ Xanthine [periplasm]
   Genes: phoE or ompF or ompN or ompC

259. XMP transport via diffusion (extracellular to periplasm)
   Xanthosine 5'-phosphate [extracellular space] ⇌ Xanthosine 5'-phosphate [periplasm]
   Genes: phoE or ompF or ompN or ompC

260. Xanthosine transport via diffusion (extracellular to periplasm)
   Xanthosine [extracellular space] ⇌ Xanthosine [periplasm]
   Genes: phoE or ompF or ompN or ompC

261. Ribose transport via diffusion (extracellular to periplasm)
   D-Ribose [extracellular space] ⇌ D-Ribose [periplasm]
   Genes: phoE or ompF or ompN or ompC

262. UDP-D-glucuronate transport via diffusion (extracellular to periplasm)
   UDP-D-glucuronate [extracellular space] ⇌ UDP-D-glucuronate [periplasm]
   Genes: phoE or ompF or ompN or ompC

263. L-xylulose transport via diffusion (extracellular to periplasm)
   L-Xylulose [extracellular space] ⇌ L-Xylulose [periplasm]
   Genes: phoE or ompF or ompN or ompC

264. UDPglucose transport via diffusion (extracellular to periplasm)
   UDPglucose [extracellular space] ⇌ UDPglucose [periplasm]
   Genes: phoE or ompF or ompN or ompC

265. D-xylose transport via diffusion (extracellular to periplasm)
   D-Xylose [extracellular space] ⇌ D-Xylose [periplasm]
   Genes: phoE or ompF or ompN or ompC

266. Zinc (Zn+2) transport via diffusion (extracellular to periplasm)
   Zinc [extracellular space] ⇌ Zinc [periplasm]
   Genes: phoE or ompF or ompN or ompC

267. L-rhamnose transport via diffusion (extracellular to periplasm)
   L-Rhamnose [extracellular space] ⇌ L-Rhamnose [periplasm]
   Genes: phoE or ompF or ompN or ompC

268. UMP transport via diffusion (extracellular to periplasm)
   UMP C9H11N2O9P [extracellular space] ⇌ UMP C9H11N2O9P [periplasm]
   Genes: phoE or ompF or ompN or ompC

269. Uracil transport via diffusion (extracellular to periplasm)
   Uracil [extracellular space] ⇌ Uracil [periplasm]
   Genes: phoE or ompF or ompN or ompC

270. Urea transport via diffusion (extracellular to periplasm)
   Urea CH4N2O [extracellular space] ⇌ Urea CH4N2O [periplasm]
   Genes: phoE or ompF or ompN or ompC